Phosphatidylethanolamine Biosynthesis PE(24:1(15Z)/22:1(13Z)) (SMP0015888, PW016760)

Organism: Homo sapiens
Category: Metabolite Pathway / Metabolic

Description
Phosphatidylethanolamines (PE) are a class of phospholipids that incorporate a phosphoric acid headgroup into a diacylglycerol backbone. They are the second most abundant phospholipid in eukaryotic cell membranes, and contrary to phosphatidylcholine, it is concentrated with phosphatidylserine in the cell membrane's inner leaflet. In Homo sapiens, there exist two phosphatidylethanolamine biosynthesis pathways. In the visualization, all enzymes that are dark green in colour are membrane-localized. The first pathway synthesizes phosphatidylethanolamine from ethanolamine via the Kennedy pathway. First, the cytosol-localized enzyme choline/ethanolamine kinase catalyzes the conversion of choline into phosphocholine. Second, choline-phosphate cytidylyltransferase, localized to the endoplasmic reticulum membrane, catalyzes the conversion of phosphocholine to CDP-choline. Last, choline/ethanolaminephosphotransferase catalyzes phosphatidylcholine biosynthesis from CDP-choline. It requires either magnesium or manganese ions as cofactors. Phosphatidylethanolamine is also synthesized from phosphatidylserine at the mitochondrial inner membrane by phosphatidylserine decarboxylase. Phosphatidylserine, itself, is synthesized using a base-exchange reaction with phosphatidylcholine. This reaction is catalyzed by phosphatidylserine synthase which is located in the endoplasmic reticulum membrane.

Reactions
1. L-Serine + PC(24:1(15Z)/22:1(13Z)) => PS(24:1(15Z)/22:1(13Z)) + Choline; catalysed by Phosphatidylserine synthase 1 (PTDSS1); EC 2.7.8.-
2. PS(24:1(15Z)/22:1(13Z)) => Carbon dioxide + PE(24:1(15Z)/22:1(13Z)); catalysed by Phosphatidylserine decarboxylase proenzyme (PISD)
3. Ethanolamine + Adenosine triphosphate => Adenosine diphosphate + Hydrogen Ion + O-Phosphoethanolamine; catalysed by Choline kinase alpha (CHKA); EC 2.7.1.82
4. Cytidine triphosphate + O-Phosphoethanolamine => CDP-Ethanolamine + Pyrophosphate; catalysed by Ethanolamine-phosphate cytidylyltransferase (PCYT2); EC 2.7.7.14
5. CDP-Ethanolamine + DG(24:1(15Z)/22:1(13Z)/0:0) => Cytidine monophosphate + PE(24:1(15Z)/22:1(13Z)); catalysed by Choline/ethanolaminephosphotransferase 1 (CEPT1)

Linked pathways
Phosphatidylcholine Biosynthesis via PC(24:1(15Z)/22:1(13Z))

Proteins
Phosphatidylserine synthase 1 (PTDSS1, P48651); Phosphatidylserine decarboxylase proenzyme (PISD, Q9UG56); Ethanolamine-phosphate cytidylyltransferase (PCYT2, Q99447); Choline/ethanolaminephosphotransferase 1 (CEPT1, Q9Y6K0); Choline kinase alpha (CHKA, P35790)

Metabolites
Adenosine diphosphate; Adenosine triphosphate; CDP-Ethanolamine; Carbon dioxide; Choline; Cytidine monophosphate; Cytidine triphosphate; DG(24:1(15Z)/22:1(13Z)/0:0); Ethanolamine; Hydrogen Ion; L-Serine; O-Phosphoethanolamine; PC(24:1(15Z)/22:1(13Z)); PE(24:1(15Z)/22:1(13Z)); PS(24:1(15Z)/22:1(13Z)); Pyrophosphate

References
PMID 22791820, PMID 10893425, PMID 19915674, PMID 1618328, PMID 16554811, PMID 15489334, PMID 9083101, PMID 14702039